blankName (saracardoso/Metabolic_Models): Terpenoid backbone biosynthesis
Organism: Homo sapiens
10 reactions and 8 genes.

reaction | equation | compartment | EC | gene rule | PMID
MAR01573 | acetoacetyl-CoA + acetyl-CoA + H2O -> CoA + H+ + HMG-CoA | mitochondria | 2.3.3.10 | HMGCS2 | 11479731, 11087424, 11108725, 1358203, 7893153 Closed in the default model.
MAR06901 | farnesyl-PP + 7 isopentenyl-pPP -> all-trans-decaprenyl-diphosphate + 7 PPi | cytosol | 2.5.1.91 | PDSS1 or PDSS2 | -
MAR06903 | 4-hydroxybenzoate + all-trans-decaprenyl-diphosphate -> 3-decaprenyl-4-hydroxybenzoate + PPi | mitochondria | 2.5.1.39 | COQ2 | -
MAR06904 | 3-decaprenyl-4-hydroxybenzoate + H+ + NADPH + O2 -> 3,4-dihydroxy-5-all-trans-decaprenylbenzoate + H2O + NADP+ | mitochondria | 1.14.13.- | COQ6 | -
MAR06905 | 3,4-dihydroxy-5-all-trans-decaprenylbenzoate + SAM -> 3-methoxy-4-hydroxy-5-all-trans-decaprenylbenzoate + H+ + SAH | mitochondria | 2.1.1.114 | COQ3 | -
MAR06906 | 3-methoxy-4-hydroxy-5-all-trans-decaprenylbenzoate + H+ -> 2-methoxy-6-(all-trans-decaprenyl)phenol + CO2 | mitochondria | 4.1.1.- | - | -
MAR06907 | 2-methoxy-6-(all-trans-decaprenyl)phenol + H+ + NADPH + O2 -> 2-methoxy-6-all trans-decaprenyl-2-methoxy-1,4-benzoquinol + H2O + NADP+ | mitochondria | 1.14.13.- | COQ6 | -
MAR06908 | 2-methoxy-6-all trans-decaprenyl-2-methoxy-1,4-benzoquinol + SAM -> 6-methoxy-3-methyl-2-all-trans-decaprenyl-1,4-benzoquinol + H+ + SAH | mitochondria | 2.1.1.201 | COQ5 | -
MAR06909 | 6-methoxy-3-methyl-2-all-trans-decaprenyl-1,4-benzoquinol + H+ + NADPH + O2 -> 3-demethylubiquinol-10 + H2O + NADP+ | mitochondria | 1.14.-.- | COQ7 | -
MAR06910 | 3-demethylubiquinol-10 + SAM -> H+ + SAH + ubiquinol | mitochondria | 2.1.1.64 | COQ3 | -

Genes: HMGCS2, PDSS1, PDSS2, COQ2, COQ6, COQ3, COQ5, COQ7